Lyngbya_aestuarii_BL_J01_net_KBase_model (jackmeersman/ComputationalBiologyResearch): Glyoxylate and dicarboxylate metabolism
Organism: Lyngbya aestuarii
11 reactions and 12 genes.
The model file names no subsystems; reactions are grouped by the subsystem or pathway that their identifiers have in BiGG, VMH, KEGG or MetaCyc, so a group may be only a fragment of its pathway.

1. Glycerate NAD oxidoreductase (rxn01280_c0), EC 1.1.1.60
   NAD + Glycerate <-> NADH + H+ + Tartronate semialdehyde  (cytosol_0)
   Genes: ((kb|g.210635.CDS.4771 or kb|g.210635.CDS.694)) or ((kb|g.210635.CDS.694 or kb|g.210635.CDS.4771))

2. Glycerate NADP oxidoreductase (rxn01281_c0), EC 1.1.1.60
   NADP + Glycerate <-> NADPH + H+ + Tartronate semialdehyde  (cytosol_0)
   Genes: ((kb|g.210635.CDS.694 or kb|g.210635.CDS.4771)) or ((kb|g.210635.CDS.4771 or kb|g.210635.CDS.694))

3. Oxalate:CoA ligase (AMP-forming) (rxn01135_c0), EC 6.2.1.8
   ATP + CoA + Oxalate <-> PPi + AMP + Oxalyl-CoA  (cytosol_0)
   Genes: kb|g.210635.CDS.5337

4. 4 hydroxy 2 oxoglutarate glyoxylate lyase pyruvate forming (rxn00328_c0), EC 4.1.3.16, 4.1.3.42
   4-Hydroxy-2-oxoglutarate <-> Pyruvate + Glyoxalate  (cytosol_0)
   Genes: ((kb|g.210635.CDS.882) and (kb|g.210635.CDS.882)) or ((kb|g.210635.CDS.882))

5. 2 oxoglutarate glyoxylate succinaldehydetransferase decarboxylating (rxn00332_c0), EC 2.2.1.5
   CO2 + 2-Hydroxy-3-oxoadipate <-> 2-Oxoglutarate + Glyoxalate + H+  (cytosol_0)
   Genes: kb|g.210635.CDS.3608

6. L-Glutamate:ferredoxin oxidoreductase (transaminating) (rxn12822_c0), EC 1.4.7.1
   2 L-Glutamate + 2 Oxidizedferredoxin <-> 2-Oxoglutarate + L-Glutamine + 2 H+ + 2 Reducedferredoxin  (cytosol_0)
   Genes: kb|g.210635.CDS.4815

7. 10-Formyltetrahydrofolate amidohydrolase (rxn00691_c0), EC 3.5.1.10
   H2O + 10-Formyltetrahydrofolate -> Formate + H+ + Tetrahydrofolate  (cytosol_0)
   Genes: kb|g.210635.CDS.3895

8. Formate:NAD+ oxidoreductase (rxn00371_c0), EC 1.17.1.9, 1.2.1.2
   NAD + Formate -> NADH + CO2  (cytosol_0)
   Genes: ((kb|g.210635.CDS.779)) or ((kb|g.210635.CDS.787))

9. glycine synthase (rxn00908_c0), EC 1.4.4.2, 1.8.1.4, 2.1.2.10
   NAD + Glycine + Tetrahydrofolate <-> NADH + CO2 + NH3 + 5-10-Methylenetetrahydrofolate  (cytosol_0)
   Genes: kb|g.210635.CDS.955

10. 2-Phosphoglycolate phosphohydrolase (rxn00980_c0), EC 3.1.3.18
   H2O + 2-Phosphoglycolate -> Phosphate + Glycolate  (cytosol_0)
   Genes: kb|g.210635.CDS.5776

11. Glycolate oxygen 2 oxidoreductase (rxn00333_c0), EC 1.1.3.15
   O2 + Glycolate -> H2O2 + Glyoxalate  (cytosol_0)
   Genes: kb|g.210635.CDS.197